MDA_MB_231_ATCC_Zielinski_2017_core (PhysiCelldFBA/dfba_sbml_models): Tryptophan metabolism
Organism: Homo sapiens
12 reactions and 13 genes.
The model file names no subsystems; reactions are grouped by the subsystem or pathway that their identifiers have in BiGG, VMH, KEGG or MetaCyc, so a group may be only a fragment of its pathway.

- FAD + Glutaryl-CoA + H+ => Crotonoyl-CoA + CO2 + FADH2 in the mitochondrion. glutaryl-CoA dehydrogenase (mitochondria) (EC 1.3.8.6, 1.3.99.7), encoded by GCDH or GCDH.
- (S)-3-Hydroxybutanoyl-CoA <=> Crotonoyl-CoA + H2O in the mitochondrion. 3-hydroxyacyl-CoA dehydratase (3-hydroxybutanoyl-CoA) (mitochondria) (EC 4.2.1.150, 4.2.1.17, 4.2.1.55), encoded by AUH or ECHS1 or (HADHA and HADHB).
- Acetoacetyl-CoA + H+ + NADH <=> (S)-3-Hydroxybutanoyl-CoA + NAD+ in the mitochondrion. 3-hydroxyacyl-CoA dehydrogenase (acetoacetyl-CoA) (mitochondria) (EC 1.1.1.35), encoded by HSD17B10 or (HADHA and HADHB) or HADH.
- O2 + L-Tryptophan => L-Formylkynurenine in the cytosol. L-Tryptophan:oxygen 2,3-oxidoreductase (decyclizing) (EC 1.13.11.11, 1.13.11.52), encoded by TDO2.
- L-Formylkynurenine + H2O => L-Kynurenine + Formate + H+ in the cytosol. N-Formyl-L-kynurenine amidohydrolase (EC 3.5.1.9), no gene assigned.
- L-Kynurenine + H+ + NADH + O2 => H2O + 3-Hydroxy-L-kynurenine + NAD+ in the cytosol. kynurenine 3-monooxygenase (EC 1.14.13.9), encoded by KMO.
- H2O + 3-Hydroxy-L-kynurenine => 3-Hydroxyanthranilate + L-Alanine in the cytosol. 3-Hydroxy-L-kynurenine hydrolase (EC 3.7.1.3), encoded by KYNU.
- 3-Hydroxyanthranilate + O2 => 2-Amino-3-carboxymuconate semialdehyde + H+ in the cytosol. 3-hydroxyanthranilate 3,4-dioxygenase (EC 1.13.11.6), encoded by HAAO.
- 2-Amino-3-carboxymuconate semialdehyde + H+ => 2-Aminomuconate 6-semialdehyde + CO2 in the cytosol. picolinic acid decarboxylase (EC 4.1.1.45), encoded by ACMSD.
- 2-Aminomuconate 6-semialdehyde + H2O + NAD+ => 2-Aminomuconate + 2 H+ + NADH in the cytosol. aminomuconate-semialdehyde dehydrogenase (EC 1.2.1.32), no gene assigned.
- 2-Aminomuconate + H+ + H2O + NADH => 2-Oxoadipate + NAD+ + Ammonium in the cytosol. 2-aminomuconate reductase (EC 1.5.1.-), no gene assigned.
- 2-Oxoadipate [cytosol] + 2-Oxoglutarate [mitochondrion] <=> 2-Oxoglutarate [cytosol] + 2-Oxoadipate [mitochondrion]. 2-oxoadipate shuttle (cytosol/mitochondria), encoded by SLC25A21.